The Consensus Genome-Scale Metabolic Model of Yeast (hongzhonglu/digital_cell_course): Glycine, serine and threonine metabolism
Organism: Saccharomyces cerevisiae S288C
25 reactions and 21 genes.

1. aspartate kinase, EC 2.7.2.4
   ATP + L-aspartate → 4-phospho-L-aspartate + ADP  (cytoplasm)
   Genes: HOM3
   Evidence: PMID 9315655
   KEGG R00480; MetaNetX MNXR96085

2. aspartate-semialdehyde dehydrogenase, EC 1.2.1.11
   4-phospho-L-aspartate + H+ + NADPH → L-aspartate 4-semialdehyde + NADP(+) + phosphate  (cytoplasm)
   Genes: HOM2
   Evidence: PMID 2570346
   KEGG R02291; MetaNetX MNXR96039

3. homoserine dehydrogenase (NADH), EC 1.1.1.3
   H+ + L-aspartate 4-semialdehyde + NADH → L-homoserine + NAD  (cytoplasm)
   Genes: HOM6
   Evidence: PMID 8500624, 11341914
   KEGG R01775; MetaNetX MNXR100734

4. homoserine kinase, EC 2.7.1.39
   ATP + L-homoserine → ADP + H+ + O-phospho-L-homoserine  (cytoplasm)
   Genes: THR1
   Evidence: PMID 8973190
   KEGG R01771; MetaNetX MNXR100737

5. threonine synthase, EC 4.2.3.1
   H2O + O-phospho-L-homoserine → L-threonine + phosphate  (cytoplasm)
   Genes: THR4
   Evidence: PMID 8082795
   KEGG R01466; MetaNetX MNXR104846

6. threonine aldolase, EC 4.1.2.48
   L-threonine → acetaldehyde + L-glycine  (cytoplasm)
   Genes: GLY1
   Evidence: PMID 9151955
   KEGG R00751; MetaNetX MNXR104833

7. glycine hydroxymethyltransferase, EC 2.1.2.1
   L-serine + THF ⇌ 5,10-methylenetetrahydrofolate + H2O + L-glycine  (cytoplasm)
   Genes: SHM2
   Evidence: PMID 8852837
   KEGG R00945; MetaNetX MNXR100142
   Note: alternative MetaNetX ID MNXR124474 (PR #220)

8. homoserine dehydrogenase (NADP), EC 1.1.1.3
   H+ + L-aspartate 4-semialdehyde + NADPH → L-homoserine + NADP(+)  (cytoplasm)
   Genes: HOM6
   Evidence: PMID 8500624
   KEGG R01775; MetaNetX MNXR100734

9. L-allo-threonine dehydrogenase, EC 1.1.1.381
   L-allothreonine + NADP(+) ⇌ H+ + L-2-amino-3-oxobutanoate + NADPH  (cytoplasm)
   Genes: ORA1
   Evidence: PMID 12535615
   KEGG R10851; MetaNetX MNXR96121

10. glycine C-acetyltransferase
   CoA + L-2-amino-3-oxobutanoate → acetyl-CoA + L-glycine  (cytoplasm)
   Evidence: PMID 3086094
   KEGG R00371; MetaNetX MNXR100313

11. L-2-amino-3-oxobutanoate decarboxylation (spontaneous)
   H+ + L-2-amino-3-oxobutanoate → aminoacetone + CO2  (cytoplasm)
   KEGG R03758; MetaNetX MNXR95851

12. Aminoacetone:oxygen oxidoreductase(deaminating)(flavin-containing)
   aminoacetone + H2O + oxygen → ammonium + hydrogen peroxide + methylglyoxal  (cytoplasm)
   Evidence: PMID 3086094
   KEGG R02529; MetaNetX MNXR95149

13. L-serine dehydrogenase, EC 1.1.1.381
   L-serine + NADP(+) → H+ + L-alpha-formylglycine + NADPH  (cytoplasm)
   Genes: ORA1
   Evidence: PMID 12535615
   KEGG R06126; MetaNetX MNXR101242

14. glycine hydroxymethyltransferase, EC 2.1.2.1
   L-serine + THF ⇌ 5,10-methylenetetrahydrofolate + H2O + L-glycine  (mitochondrion)
   Genes: SHM1
   Evidence: PMID 22672422, 8852837
   KEGG R00945; MetaNetX MNXR100142
   Note: alternative MetaNetX ID MNXR124474 (PR #220)

15. glycine cleavage system, EC 1.4.4.2, 1.8.1.4, 2.1.2.10
   L-glycine + NAD + THF → 5,10-methylenetetrahydrofolate + ammonium + CO2 + NADH  (mitochondrion)
   Genes: GCV3 and GCV1 and LPD1 and GCV2

16. glycine-cleavage complex (lipoamide), EC 1.2.4.2, 1.4.4.2, 1.8.1.4, 2.1.2.10, 2.3.1.61
   dihydrolipoamide + NAD → H+ + lipoamide + NADH  (mitochondrion)
   Genes: (GCV3 and GCV1 and LPD1 and GCV2) or (KGD2 and LPD1 and KGD1)
   KEGG R01698; MetaNetX MNXR100066

17. L-allo-threonine aldolase, EC 4.1.2.48
   L-allothreonine → acetaldehyde + L-glycine  (cytoplasm)
   Genes: GLY1
   Evidence: PMID 9151955
   KEGG R06171; MetaNetX MNXR104834

18. phosphoglycerate dehydrogenase, EC 1.1.1.399, 1.1.1.95
   3-phosphonato-D-glycerate(3-) + NAD → 3-phospho-hydroxypyruvate + H+ + NADH  (cytoplasm)
   Genes: SER3 or SER33
   Evidence: PMID 12525494
   KEGG R01513; MetaNetX MNXR102527

19. phosphoserine transaminase, EC 2.6.1.52
   3-phospho-hydroxypyruvate + L-glutamate → 2-oxoglutarate + 3-phospho-serine  (cytoplasm)
   Genes: SER1
   Evidence: PMID 8017107
   KEGG R04173; MetaNetX MNXR103225

20. phosphoglycerate dehydrogenase, EC 1.1.1.95
   NAD + 2-hydroxyglutarate ⇌ 2-oxoglutarate + H+ + NADH  (cytoplasm)
   Genes: SER33 or SER3
   KEGG R08198; MetaNetX MNXR111769
   Note: metabolites observed in metabolomics data (PR #156)

21. phosphoserine phosphatase (L-serine), EC 3.1.3.3
   3-phospho-serine + H2O → L-serine + phosphate  (cytoplasm)
   Genes: SER2
   Evidence: PMID 1326413
   KEGG R00582; MetaNetX MNXR103260

22. cystathionine beta-synthase, EC 4.2.1.22
   L-homocysteine + L-serine → H2O + L-cystathionine  (cytoplasm)
   Genes: CYS4
   Evidence: PMID 10766767
   KEGG R01290; MetaNetX MNXR97019

23. acid phosphatase / phosphotransferase, EC 3.1.3.-
   H2O + O-phospho-L-threonine → L-threonine + phosphate  (cytoplasm)
   MetaNetX MNXR103332
   Note: added after the Biolog update (PR #149); rhea:30579;O-phospho-L-threonine_P Source

24. D-O-Phosphoserine phosphohydrolase, EC 3.1.3.3
   H2O + O-phosphonatooxy-D-serine(2-) ⇌ phosphate + D-Serine  (cytoplasm)
   KEGG R02853; MetaNetX MNXR103265
   Note: added after the Biolog update (PR #149); rhea:24873;O-phosphonatooxy-D-serine(2-)_P Source

25. D-serine ammonia-lyase, EC 4.3.1.18
   D-Serine → ammonium + pyruvate  (cytoplasm)
   Genes: DSD1
   KEGG R00221; MetaNetX MNXR104338
   Note: added after new annotation (PR #142) | rxnDirection curated (PR #227)